Pathway: Alanine, aspartate and glutamate metabolism - Anoxybacillus sp. B7M1
KEGG pathway anl00250
Organism: Anoxybacillus sp. B7M1 (Prokaryotes > Bacteria > Bacilli > Anoxybacillus)
Genes are placed on KEGG's reference pathway by orthology. The organism may not use every step.
Class: Metabolism > Amino acid metabolism

Reactions
- 4-Aminobutanoate <=> Succinate semialdehyde. 4-Aminobutanoate + 2-Oxoglutarate <=> Succinate semialdehyde + L-Glutamate (R01648, EC 2.6.1.19). Catalysed by 4-aminobutyrate aminotransferase: GFC29_590.
- L-Glutamate <=> Ammonia + 2-Oxoglutarate. L-Glutamate + NAD+ + H2O <=> 2-Oxoglutarate + Ammonia + NADH + H+ (R00243, EC 1.4.1.2). Catalysed by glutamate dehydrogenase: gudB (GFC29_1512).
- L-Glutamate <=> Ammonia + 2-Oxoglutarate. L-Glutamate + NADP+ + H2O <=> 2-Oxoglutarate + Ammonia + NADPH + H+ (R00248, EC 1.4.1.13). Catalysed by glutamate synthase (NADPH) large chain: GFC29_3390, GFC29_629; glutamate synthase (NADPH) small chain: gltD (GFC29_630).
- L-Glutamine + 2-Oxoglutarate => L-Glutamate. 2 L-Glutamate + NADP+ <=> L-Glutamine + 2-Oxoglutarate + NADPH + H+ (R00114, EC 1.4.1.13). Catalysed by glutamate synthase (NADPH) large chain: GFC29_3390, GFC29_629; glutamate synthase (NADPH) small chain: gltD.
- L-Glutamate => L-Glutamine. ATP + L-Glutamate + Ammonia <=> ADP + Orthophosphate + L-Glutamine (R00253, EC 6.3.1.2). Catalysed by glutamine synthetase: glnA (GFC29_519), glnA (GFC29_968).
- L-Glutamine => Ammonia + L-Glutamate. L-Glutamine + H2O <=> L-Glutamate + Ammonia (R00256, EC 3.5.1.2, 6.3.5.5). Catalysed by glutaminase: glsA (GFC29_47); carbamoyl-phosphate synthase large subunit: carB (GFC29_328), carB (GFC29_3616); carbamoyl-phosphate synthase small subunit: carA (GFC29_327), carA (GFC29_3615); phosphoribosylformylglycinamidine synthase subunit PurQ / glutaminase: purQ (GFC29_3171).
- L-Glutamine => Carbamoyl phosphate. 2 ATP + L-Glutamine + HCO3- + H2O <=> 2 ADP + Orthophosphate + L-Glutamate + Carbamoyl phosphate (R00575, EC 6.3.5.5). Catalysed by carbamoyl-phosphate synthase large subunit: carB; carbamoyl-phosphate synthase small subunit: carA.
- 2-Oxoglutaramate => 2-Oxoglutarate. 2-Oxoglutaramate + H2O <=> 2-Oxoglutarate + Ammonia (R00269, EC 3.5.1.3). Catalysed by omega-amidase: GFC29_146.
- L-Glutamine => D-Glucosamine 6-phosphate. L-Glutamine + D-Fructose 6-phosphate <=> L-Glutamate + D-Glucosamine 6-phosphate (R00768, EC 2.6.1.16). Catalysed by glutamine---fructose-6-phosphate transaminase (isomerizing): glmS (GFC29_2961).
- L-Glutamine => 5-Phosphoribosylamine. 5-Phosphoribosylamine + Diphosphate + L-Glutamate <=> L-Glutamine + 5-Phospho-alpha-D-ribose 1-diphosphate + H2O (R01072, EC 2.4.2.14). Catalysed by amidophosphoribosyltransferase: purF (GFC29_3173).
- (S)-1-Pyrroline-5-carboxylate <=> L-Glutamate. (S)-1-Pyrroline-5-carboxylate + NAD+ + 2 H2O <=> L-Glutamate + NADH + H+ (R00707, EC 1.2.1.88). Catalysed by 1-pyrroline-5-carboxylate dehydrogenase: pruA (GFC29_583), pruA (GFC29_3186).
- (S)-1-Pyrroline-5-carboxylate <=> L-Glutamate. (S)-1-Pyrroline-5-carboxylate + NADP+ + 2 H2O <=> L-Glutamate + NADPH + H+ (R00708, EC 1.2.1.88). Catalysed by 1-pyrroline-5-carboxylate dehydrogenase: pruA.
- Pyruvate => L-Alanine. L-Alanine + NAD+ + H2O <=> Pyruvate + Ammonia + NADH + H+ (R00396, EC 1.4.1.1). Catalysed by alanine dehydrogenase: ald (GFC29_2036), ald (GFC29_2685).
- 2-Oxosuccinamate => Oxaloacetate. 2-Oxosuccinamate + H2O <=> Oxaloacetate + Ammonia (R00348, EC 3.5.1.3). Catalysed by omega-amidase: GFC29_146.
- L-Aspartate <=> Oxaloacetate. L-Aspartate + 2-Oxoglutarate <=> Oxaloacetate + L-Glutamate (R00355, EC 2.6.1.1). Catalysed by aspartate aminotransferase: GFC29_1444.
- L-Aspartate => Oxaloacetate. L-Aspartate + H2O + Oxygen <=> Oxaloacetate + Ammonia + Hydrogen peroxide (R00357, EC 1.4.3.16). Catalysed by L-aspartate oxidase: nadB (GFC29_1879).
- L-Asparagine => L-Aspartate. L-Asparagine + H2O <=> L-Aspartate + Ammonia (R00485, EC 3.5.1.1). Catalysed by L-asparaginase: GFC29_73, GFC29_1510.
- L-Aspartate => Fumarate. L-Aspartate <=> Fumarate + Ammonia (R00490, EC 4.3.1.1). Catalysed by aspartate ammonia-lyase: aspA (GFC29_74).
- L-Aspartate <=> L-Asparagine. ATP + L-Aspartate + L-Glutamine + H2O <=> AMP + Diphosphate + L-Asparagine + L-Glutamate (R00578, EC 6.3.5.4). Catalysed by asparagine synthase (glutamine-hydrolysing): asnB (GFC29_3782), asnB (GFC29_3577), asnB (GFC29_2115).
- L-Aspartate => N6-(1,2-Dicarboxyethyl)-AMP. GTP + IMP + L-Aspartate <=> GDP + Orthophosphate + N6-(1,2-Dicarboxyethyl)-AMP (R01135, EC 6.3.4.4). Catalysed by adenylosuccinate synthase: purA (GFC29_2719).
- N6-(1,2-Dicarboxyethyl)-AMP => Fumarate. N6-(1,2-Dicarboxyethyl)-AMP <=> Fumarate + AMP (R01083, EC 4.3.2.2). Catalysed by adenylosuccinate lyase: purB (GFC29_3168).
- L-Aspartate => N-Carbamoyl-L-aspartate. Carbamoyl phosphate + L-Aspartate <=> Orthophosphate + N-Carbamoyl-L-aspartate (R01397, EC 2.1.3.2). Catalysed by aspartate carbamoyltransferase catalytic subunit: pyrB (GFC29_325).
- L-Aspartate => N-(L-Arginino)succinate. ATP + L-Citrulline + L-Aspartate <=> AMP + Diphosphate + N-(L-Arginino)succinate (R01954, EC 6.3.4.5). Catalysed by argininosuccinate synthase: argG (GFC29_2041).
- N-(L-Arginino)succinate => Fumarate. N-(L-Arginino)succinate <=> Fumarate + L-Arginine (R01086, EC 4.3.2.1). Catalysed by argininosuccinate lyase: argH (GFC29_2040).
